Cardiolipin Biosynthesis CL(i-13:0/i-24:0/i-15:0/i-19:0) (SMP0060676, PW061626)

Organism: Homo sapiens
Category: Disease

Summary:
Cardiolipin (CL) is an important component of the inner mitochondrial membrane where it constitutes about 20% of the total lipid composition. It is essential for the optimal function of numerous enzymes that are involved in mitochondrial energy metabolism. (Wikipedia) Cardiolipin biosynthesis occurs mainly in the mitochondria, but there also exists an alternative synthesis route for CDP-diacylglycerol that takes place in the endoplasmic reticulum. This second route may supplement this pathway. All membrane-localized enzymes are coloured dark green in the image. First, dihydroxyacetone phosphate (or glycerone phosphate) from glycolysis is used by the cytosolic enzyme glycerol-3-phosphate dehydrogenase [NAD(+)] to synthesize sn-glycerol 3-phosphate. Second, the mitochondrial outer membrane enzyme glycerol-3-phosphate acyltransferase esterifies an acyl-group to the sn-1 position of sn-glycerol 3-phosphate to form 1-acyl-sn-glycerol 3-phosphate (lysophosphatidic acid or LPA). Third, the enzyme 1-acyl-sn-glycerol-3-phosphate acyltransferase converts LPA into phosphatidic acid (PA or 1,2-diacyl-sn-glycerol 3-phosphate) by esterifying an acyl-group to the sn-2 position of the glycerol backbone. PA is then transferred to the inner mitochondrial membrane to continue cardiolipin synthesis. Fourth, magnesium-dependent phosphatidate cytidylyltransferase catalyzes the conversion of PA into CDP-diacylglycerol. Fifth, CDP-diacylglycerol--glycerol-3-phosphate 3-phosphatidyltransferase synthesizes phosphatidylglycerophosphate (PGP). Sixth, phosphatidylglycerophosphatase and protein-tyrosine phosphatase dephosphorylates PGP to form phosphatidylglycerol (PG). Last, cardiolipin synthase catalyzes the synthesis of cardiolipin by transferring a phosphatidyl group from a second CDP-diacylglycerol to PG. It requires a divalent metal cation cofactor. Newly synthesized cardiolipins undergo remodeling, a process carried out by the enzyme tafazzin. A mutated tafazzin gene disrupts this post-synthetic remodeling and causes Barth syndrome (BTHS), an X-linked human disease (PMID: 16973164). BTHS patients seem to lack acyl specificity and consequently, many potential cardiolipin species can exist (PMID: 16226238).

Proteins:
Phosphatidate cytidylyltransferase 2 (CDS2, O95674); Cardiolipin synthase (CRLS1, Q9UJA2); CDP-diacylglycerol--glycerol-3-phosphate 3-phosphatidyltransferase, mitochondrial (PGS1, Q32NB8); Glycerol-3-phosphate acyltransferase 1, mitochondrial (GPAM, Q9HCL2); Glycerol-3-phosphate dehydrogenase [NAD(+)], cytoplasmic (GPD1, P21695); Phosphatidylglycerophosphatase and protein-tyrosine phosphatase 1 (PTPMT1, Q8WUK0); 1-acyl-sn-glycerol-3-phosphate acyltransferase epsilon (AGPAT5, Q9NUQ2)

Metabolites:
CDP-DG(i-13:0/i-24:0); CDP-DG(i-15:0/i-19:0); CL(i-13:0/i-24:0/i-15:0/i-19:0); Coenzyme A; Cytidine monophosphate; Cytidine triphosphate; Dihydroxyacetone phosphate; Glycerol 3-phosphate; Hydrogen Ion; Isotetracosanoyl-CoA; Isotridecanoyl-CoA; LPA(i-13:0/0:0); NAD; NADH; PA(i-13:0/i-24:0); PG(i-13:0/i-24:0); PGP(i-13:0/i-24:0); Phosphate; Pyrophosphate; Water

Reactions and transport:
1. NADH + Dihydroxyacetone phosphate + Hydrogen Ion => NAD + Glycerol 3-phosphate; catalyst: Glycerol-3-phosphate dehydrogenase [NAD(+)], cytoplasmic (GPD1)
2. Isotridecanoyl-CoA + Glycerol 3-phosphate => Coenzyme A + LPA(i-13:0/0:0); catalyst: Glycerol-3-phosphate acyltransferase 1, mitochondrial (GPAM)
3. Isotetracosanoyl-CoA + LPA(i-13:0/0:0) => Coenzyme A + PA(i-13:0/i-24:0); catalyst: 1-acyl-sn-glycerol-3-phosphate acyltransferase epsilon (AGPAT5)
4. Cytidine triphosphate + PA(i-13:0/i-24:0) => CDP-DG(i-13:0/i-24:0) + Pyrophosphate; catalyst: Phosphatidate cytidylyltransferase 2 (CDS2); EC 2.7.7.41
5. CDP-DG(i-13:0/i-24:0) + Glycerol 3-phosphate => Cytidine monophosphate + PGP(i-13:0/i-24:0); catalyst: CDP-diacylglycerol--glycerol-3-phosphate 3-phosphatidyltransferase, mitochondrial (PGS1); EC 2.7.8.5
6. Water + PGP(i-13:0/i-24:0) => PG(i-13:0/i-24:0) + Phosphate; catalyst: Phosphatidylglycerophosphatase and protein-tyrosine phosphatase 1 (PTPMT1)
7. CDP-DG(i-15:0/i-19:0) + PG(i-13:0/i-24:0) => Cytidine monophosphate + CL(i-13:0/i-24:0/i-15:0/i-19:0); catalyst: Cardiolipin synthase (CRLS1)

Linked pathways:
Glycolysis via Dihydroxyacetone phosphate

References:
PMID 16678169, PMID 21173190, PMID 22409430, PMID 18238778, PMID 16460752, PMID 24549054, PMID 7772607, PMID 14702039, PMID 17974005